Nitrogen metabolism in Gardnerella vaginalis 41V
Subsystem of 907262.3 (emmamglass/bacterialvaginosis_interactions), a genome-scale metabolic model of Gardnerella vaginalis 41V. It holds 3 reactions and 5 genes.
The model file names no subsystems; reactions are grouped by the subsystem or pathway that their identifiers have in BiGG, VMH, KEGG or MetaCyc, so a group may be only a fragment of its pathway.
The model names genes by KEGG entries, such as gvh:HMPREF9231_0806. These are probably homologs, not this organism's own genes.

1. ATP:carbamate phosphotransferase (rxn01016_c), EC 2.7.2.2
   Carbamate + ATP <-> ADP + Carbamoylphosphate  (cytosol)
   Genes: haxi:HAALTHF_04080n or gvh:HMPREF9231_0806 or gvh:HMPREF9231_0807

2. reduced ferredoxin:dinitrogen oxidoreductase (ATP-hydrolysing) (rxn06874_c), EC 1.18.6.1
   N2 + 8 Reducedferredoxin + 16 H2O + 16 ATP <-> 8 Oxidizedferredoxin + H2 + 16 ADP + 16 Phosphate + 2 NH3 + 6 H+  (cytosol)
   Genes: cyp:PCC8801_1785

3. ammonium-hydroxide:NADP+ oxidoreductase (rxn14028_c), EC 1.7.1.4
   Nitrite + 3 NADH + 4 H+ -> NH4OH + H2O + 3 NAD  (cytosol)
   Genes: mah:MEALZ_2286